One subsystem of Cola (uditakankananonononono/mega27-02-virtual-cell), a genome-scale metabolic model of an organism or community that the file does not name: 115 reactions and 4 genes.
The model file names no subsystems; reactions are grouped by the subsystem or pathway that their identifiers have in BiGG, VMH, KEGG or MetaCyc, so a group may be only a fragment of its pathway.

reaction | equation | compartment | EC | gene rule | PMID
4-hydroxy-benzyl alcohol transport via diffusion (extracellular to periplasm) | 4-Hydroxy-benzyl alcohol [extracellular space] ⇌ 4-Hydroxy-benzyl alcohol [periplasm] | several | - | Echvi_4641 | -
Acetate transport via diffusion (extracellular to periplasm) | Acetate [extracellular space] ⇌ Acetate [periplasm] | several | - | Echvi_4641 | -
Butanesulfonate transport via diffusion (extracellular to periplasm) | Butanesulfonate [extracellular space] ⇌ Butanesulfonate [periplasm] | several | - | Echvi_4641 | -
Butyrate transport via diffusion (extracellular to periplasm) | Butyrate (n-C4:0) [extracellular space] ⇌ Butyrate (n-C4:0) [periplasm] | several | - | Echvi_4641 | -
Calcium (Ca+2) transport via diffusion (extracellular to periplasm) | Calcium [extracellular space] ⇌ Calcium [periplasm] | several | 3.6.3.8 | Echvi_4641 | -
Cadmium (Cd+2) transport via diffusion (extracellular to periplasm) | Cadmium [extracellular space] ⇌ Cadmium [periplasm] | several | - | Echvi_4641 | -
Chloride (Cl-1) transport via diffusion (extracellular to periplasm) | Chloride [extracellular space] ⇌ Chloride [periplasm] | several | - | Echvi_4641 | -
CO2 transport via diffusion (extracellular to periplasm) | CO2 [extracellular space] ⇌ CO2 [periplasm] | several | - | Echvi_4641 (can also be spontaneous) | -
Cobalt (Co+2) transport via diffusion (extracellular to periplasm) | Co2+ [extracellular space] ⇌ Co2+ [periplasm] | several | - | Echvi_4641 | -
Copper (Cu+2) transport via diffusion (extracellular to periplasm) | Copper [extracellular space] ⇌ Copper [periplasm] | several | - | Echvi_4641 | -
Copper (Cu+1) transport via diffusion (extracellular to periplasm) | Cu+ [extracellular space] ⇌ Cu+ [periplasm] | several | - | Echvi_4641 | -
Ethanesulfonate transport via diffusion (extracellular to periplasm) | Ethanesulfonate [extracellular space] ⇌ Ethanesulfonate [periplasm] | several | - | Echvi_4641 | -
Ethanol transport via diffusion (extracellular to periplasm) | Ethanol [extracellular space] ⇌ Ethanol [periplasm] | several | - | Echvi_4641 | -
Iron (II) transport via diffusion (extracellular to periplasm) | Fe2+ [extracellular space] ⇌ Fe2+ [periplasm] | several | - | Echvi_2525 or Echvi_4641 | -
Iron (III) transport via diffusion (extracellular to periplasm) | Iron (Fe3+) [extracellular space] ⇌ Iron (Fe3+) [periplasm] | several | - | Echvi_4641 | -
Formate transport via diffusion (extracellular to periplasm) | Formate [extracellular space] ⇌ Formate [periplasm] | several | - | Echvi_4641 | -
D-galacturonate transport via diffusion (extracellular to periplasm) | D-Galacturonate [extracellular space] ⇌ D-Galacturonate [periplasm] | several | - | Echvi_4641 | -
D-glucuronat transport via diffusion (extracellular to periplasm) | D-Glucuronate [extracellular space] ⇌ D-Glucuronate [periplasm] | several | - | Echvi_4641 | -
Glycerol transport via diffusion (extracellular to periplasm) | Glycerol [extracellular space] ⇌ Glycerol [periplasm] | several | - | Echvi_4641 | -
Hydrogen peroxide transport via diffusion (external) | Hydrogen peroxide [extracellular space] ⇌ Hydrogen peroxide [periplasm] | several | - | none (spontaneous) | -
H2O transport via diffusion (extracellular to periplasm) | H2O [extracellular space] ⇌ H2O [periplasm] | several | - | Echvi_2152 or Echvi_3506 or Echvi_4641 (can also be spontaneous) | -
Hydrogen transport via diffusion (extracellular to periplasm) | Hydrogen [extracellular space] ⇌ Hydrogen [periplasm] | several | - | Echvi_4641 | -
Hypoxanthine transport via diffusion (extracellular to periplasm) | Hypoxanthine [extracellular space] ⇌ Hypoxanthine [periplasm] | several | - | Echvi_4641 | -
Proton transport via diffusion (extracellular to periplasm) | H+ [extracellular space] ⇌ H+ [periplasm] | several | - | Echvi_4641 | -
L-isoleucine transport via diffusion (extracellular to periplasm) | L-Isoleucine [extracellular space] ⇌ L-Isoleucine [periplasm] | several | - | Echvi_4641 | -
Isethionate transport via diffusion (extracellular to periplasm) | Isethionic acid [extracellular space] ⇌ Isethionic acid [periplasm] | several | - | Echvi_4641 | -
Potassium transport via diffusion (extracellular to periplasm) | Potassium [extracellular space] ⇌ Potassium [periplasm] | several | - | Echvi_4641 | -
L-leucine transport via diffusion (extracellular to periplasm) | L-Leucine [extracellular space] ⇌ L-Leucine [periplasm] | several | - | Echvi_4641 | -
L-lysine transport via diffusion (extracellular to periplasm) | L-Lysine [extracellular space] ⇌ L-Lysine [periplasm] | several | - | Echvi_4641 | -
Methanol transport via diffusion (extracellular to periplasm) | Methanol [extracellular space] ⇌ Methanol [periplasm] | several | - | Echvi_4641 (can also be spontaneous) | -
Magnesium (Mg+2) transport via diffusion (extracellular to periplasm) | Magnesium [extracellular space] ⇌ Magnesium [periplasm] | several | - | Echvi_4641 | -
Manganese (Mn+2) transport via diffusion (extracellular to periplasm) | Manganese [extracellular space] ⇌ Manganese [periplasm] | several | - | Echvi_4641 | -
Molybdate transport via diffusion (extracellular to periplasm) | Molybdate [extracellular space] ⇌ Molybdate [periplasm] | several | - | Echvi_4641 | -
Methanesulfonate transport via diffusion (extracellular to periplasm) | Methanesulfonate [extracellular space] ⇌ Methanesulfonate [periplasm] | several | - | Echvi_4641 | -
Sodium transport via diffusion (extracellular to periplasm) | Sodium [extracellular space] ⇌ Sodium [periplasm] | several | - | Echvi_4641 | -
Ammonia transport via diffusion (extracellular to periplasm) | Ammonium [extracellular space] ⇌ Ammonium [periplasm] | several | - | Echvi_4641 (can also be spontaneous) | -
Nickel transport via diffusion (extracellular to periplasm) | Nickel [extracellular space] ⇌ Nickel [periplasm] | several | - | Echvi_4641 | -
Nitrite transport via diffusion (extracellular to periplasm) | Nitrite [extracellular space] ⇌ Nitrite [periplasm] | several | - | Echvi_4641 | -
Nitrate transport via diffusion (extracellular to periplasm) | Nitrate [extracellular space] ⇌ Nitrate [periplasm] | several | - | Echvi_4641 | -
Oxygen transport via diffusion (extracellular to periplasm) | O2 [extracellular space] ⇌ O2 [periplasm] | several | - | none (spontaneous) | -
Phosphate transport via diffusion (extracellular to periplasm) | Phosphate [extracellular space] ⇌ Phosphate [periplasm] | several | - | Echvi_4641 | -
Propionate transport via diffusion | Propionate (n-C3:0) [extracellular space] ⇌ Propionate (n-C3:0) [periplasm] | several | - | Echvi_4641 | -
Pyruvate transport via diffusion (extracellular to periplasm) | Pyruvate [extracellular space] ⇌ Pyruvate [periplasm] | several | - | Echvi_4641 | -
Sulfite transport via diffusion (extracellular to periplasm) | Sulfite [extracellular space] ⇌ Sulfite [periplasm] | several | - | Echvi_4641 | -
Sulfate transport via diffusion (extracellular to periplasm) | Sulfate [extracellular space] ⇌ Sulfate [periplasm] | several | - | Echvi_4641 | -
Sulfoaceate transport via diffusion (extracellular to periplasm) | Sulfoacetate [extracellular space] ⇌ Sulfoacetate [periplasm] | several | - | Echvi_4641 | -
Taurine transport via diffusion (extracellular to periplasm) | Taurine [extracellular space] ⇌ Taurine [periplasm] | several | - | Echvi_4641 | -
Thiosulfate transport via diffusion (extracellular to periplasm) | Thiosulfate [extracellular space] ⇌ Thiosulfate [periplasm] | several | - | Echvi_4641 | -
L-valine transport via diffusion (extracellular to periplasm) | L-Valine [extracellular space] ⇌ L-Valine [periplasm] | several | - | Echvi_4641 | -
Zinc (Zn+2) transport via diffusion (extracellular to periplasm) | Zinc [extracellular space] ⇌ Zinc [periplasm] | several | - | Echvi_4641 | -
Boundary reactions, extracellular space, both ways: D-Glycerate 2-phosphate; 3-Phospho-D-glycerate; L-alanine-D-glutamate-meso-2,6-diaminoheptanedioate-D-alanine; 4 Hydroxyphenylacetic acid C8H8O3; 5-Dehydro-D-gluconate; Acetoacetate; 2-Aminoethylphosphonate; D-Allose; N-Acetyl-D-glucosamine(anhydrous)N-Acetylmuramic acid; L-Arginine; L-Asparagine; Arsenite; L-Aspartate; Cys Gly; Cellobiose; Chloramphenicol; Hydrogen cyanide; L-Cysteine; Cytidine; Decanoate (n-C10:0); Deoxyguanosine; Deoxyinosine; Dopamine; Doxorubicin; L-Fucose; Fusidic acid; Sn-Glycero-3-phosphocholine; Sn-Glycero-3-phospho-1-inositol; Glycerophosphoserine; L-Galactonate; D-Galactonate; D-Galactarate; D-Galactose; D-Glucarate; L-Glutamine; Glycine betaine; Hydrogen sulfide; L-Histidine; Hexanoate (n-C6:0); L-Idonate; Indole; Myo-Inositol; Lactose; L-Lyxose; Melibiose; D-Methionine; L-Methionine; NMN; Octanoate (n-C8:0); Phosphoenolpyruvate; (R)-Pantothenate; L-Prolinylglycine; Raffinose; D-Ribose; L-Rhamnose; Salmochelin-SX; Selenate; Selenite; Thiocyanate; Thymidine; Thiamin; Tetracycline; Xanthosine; L-Xylulose; D-Xylose.

Subsystem: Transport, Outer Membrane Porin